TBhypo3815_SEED_model (celawson87/reverseEcology): Galactose metabolism
Organism: an organism or community that the file does not name
6 reactions and 3 genes.
The model file names no subsystems; reactions are grouped by the subsystem or pathway that their identifiers have in BiGG, VMH, KEGG or MetaCyc, so a group may be only a fragment of its pathway.

reaction | equation | compartment | EC | gene rule | PMID
ATP:D-tagatose-6-phosphate 1-phosphotransferase | ATP + D-Tagatose 6-phosphate <-> ADP + D-Tagatose 1,6-biphosphate | cytosol_0 | 2.7.1.145 | TBhypo3815_CDS_3211 | -
UDPglucose 4-epimerase | UDP-glucose <-> UDP-galactose | cytosol_0 | 5.1.3.2 | TBhypo3815_CDS_3980 | -
rxn03838 | Manninotriose + H2O -> Melibiose + Galactose | cytosol_0 | 3.2.1.22 | TBhypo3815_CDS_2992 | -
alpha-D-Glucoside glucohydrolase | H2O + Melibiose <-> D-Glucose + Galactose | cytosol_0 | 3.2.1.22 | TBhypo3815_CDS_2992 | -
a-galactosidase (stachyose) | H2O + Stachyose -> Melitose + Galactose | cytosol_0 | 3.2.1.22 | TBhypo3815_CDS_2992 | -
Raffinose galactohydrolase | H2O + Melitose -> Sucrose + Galactose | cytosol_0 | 3.2.1.22 | TBhypo3815_CDS_2992 | -

Genes: TBhypo3815_CDS_3211, TBhypo3815_CDS_2992, TBhypo3815_CDS_3980